Nucleotide Salvage Pathway in an organism or community that the file does not name
Subsystem of Bacteroides_carvme_gapfilled_arul (Aruldoss-Immanuel/Community_model), a genome-scale metabolic model of an organism or community that the file does not name. It holds 107 reactions and 60 genes.
The model file names no subsystems; reactions are grouped by the subsystem or pathway that their identifiers have in BiGG, VMH, KEGG or MetaCyc, so a group may be only a fragment of its pathway.

1. Adenylate kinase, EC 2.7.4.3
   AMP + ATP <-> 2 ADP  (cytosol)
   Genes: QMW86721_1
   Rhea 12973, 12974; KEGG R00127; MetaNetX MNXR95450

2. Adentylate kinase (GTP), EC 2.7.4.10, 2.7.4.4
   AMP + GTP <-> ADP + GDP  (cytosol)
   Genes: QMW86721_1 or QMW88950_1
   Rhea 29863, 29864; MetaNetX MNXR95452

3. Adenylate cyclase, EC 4.6.1.1
   ATP -> CAMP + Diphosphate  (cytosol)
   Genes: QMW85214_1 or QMW88835_1
   Rhea 15389, 15390; KEGG R00089; MetaNetX MNXR95444

4. 3',5'-cyclic-nucleotide phosphodiesterase, EC 3.1.4.17, 3.1.4.53
   CAMP + H2O -> AMP + H+  (cytosol)
   Genes: QMW86551_1
   Rhea 25277, 25278; KEGG R00191; MetaNetX MNXR95886

5. ADPribose diphosphatase, EC 3.6.1.13
   ADPribose + H2O -> AMP + 2 H+ + Alpha-D-Ribose 5-phosphate  (cytosol)
   Genes: QMW87409_1 or QMW89391_1
   MetaNetX MNXR95480

6. AMP nucleosidase, EC 3.2.2.4
   AMP + H2O -> Adenine + Alpha-D-Ribose 5-phosphate  (cytosol)
   Genes: QMW87912_1
   MetaNetX MNXR95827

7. Adenine phosphoribosyltransferase, EC 2.4.2.7, 2.4.2.8
   Adenine + 5-Phospho-alpha-D-ribose 1-diphosphate -> AMP + Diphosphate  (cytosol)
   Genes: QMW85669_1
   Rhea 16609, 16610; KEGG R00190; MetaNetX MNXR95482

8. Purine-nucleoside phosphorylase (Adenosine), EC 2.4.2.1
   Adenosine + Phosphate <-> Adenine + Alpha-D-Ribose 1-phosphate  (cytosol)
   Genes: QMW86872_1 or QMW88828_1
   Rhea 27642, 27643; KEGG R01561; MetaNetX MNXR103343

9. Purine-nucleoside phosphorylase (Deoxyadenosine), EC 2.4.2.1
   Deoxyadenosine + Phosphate <-> 2-Deoxy-D-ribose 1-phosphate + Adenine  (cytosol)
   Genes: QMW86872_1 or QMW88828_1
   Rhea 27742, 27743; KEGG R02557; MetaNetX MNXR103344

10. Deoxyuridine phosphorylase, EC 2.4.2.1, 2.4.2.2, 2.4.2.3, 2.4.2.4
   Deoxyuridine + Phosphate <-> 2-Deoxy-D-ribose 1-phosphate + Uracil  (cytosol)
   Genes: QMW88828_1
   Rhea 22824, 22825; KEGG R02484; MetaNetX MNXR97818

11. Purine-nucleoside phosphorylase (Deoxyguanosine), EC 2.4.2.1, 2.4.2.4
   Deoxyguanosine + Phosphate <-> 2-Deoxy-D-ribose 1-phosphate + Guanine  (cytosol)
   Genes: QMW86872_1 or QMW88828_1
   Rhea 27738, 27739; KEGG R01969; MetaNetX MNXR103346

12. Purine-nucleoside phosphorylase (Deoxyinosine), EC 2.4.2.1, 2.4.2.4
   Deoxyinosine + Phosphate <-> 2-Deoxy-D-ribose 1-phosphate + Hypoxanthine  (cytosol)
   Genes: QMW86872_1 or QMW88828_1
   Rhea 27750, 27751; KEGG R02748; MetaNetX MNXR103348

13. Thymidine phosphorylase, EC 2.4.2.2, 2.4.2.4
   Phosphate + Thymidine <-> 2-Deoxy-D-ribose 1-phosphate + Thymine  (cytosol)
   Rhea 16037, 16038; KEGG R01570; MetaNetX MNXR104887

14. Hypoxanthine phosphoribosyltransferase (Hypoxanthine), EC 2.4.2.8
   Hypoxanthine + 5-Phospho-alpha-D-ribose 1-diphosphate -> IMP + Diphosphate  (cytosol)
   Genes: QMW86720_1
   Rhea 17973, 17974; KEGG R01132; MetaNetX MNXR100752

15. 5'-nucleotidase (IMP), EC 3.1.3.5, 3.1.3.99
   H2O + IMP -> Inosine + Phosphate  (cytosol)
   Genes: QMW84891_1
   Rhea 27718, 27719; KEGG R01126; MetaNetX MNXR102030

16. Insosine kinase, EC 2.7.1.73
   ATP + Inosine -> ADP + H+ + IMP  (cytosol)
   Rhea 21140, 21141; KEGG R01131; MetaNetX MNXR100845

17. Purine-nucleoside phosphorylase (Inosine), EC 2.4.2.1, 2.4.2.15
   Inosine + Phosphate <-> Hypoxanthine + Alpha-D-Ribose 1-phosphate  (cytosol)
   Genes: QMW86872_1 or QMW88828_1
   Rhea 27646, 27647; KEGG R01863; MetaNetX MNXR103347

18. Purine-nucleoside phosphorylase (Guanosine), EC 2.4.2.1, 2.4.2.15
   Guanosine + Phosphate <-> Guanine + Alpha-D-Ribose 1-phosphate  (cytosol)
   Genes: QMW86872_1 or QMW88828_1
   Rhea 13233, 13234; KEGG R02147; MetaNetX MNXR103345

19. Guanine deaminase, EC 3.5.4.3
   Guanine + H2O + H+ -> Ammonium + Xanthine  (cytosol)
   Genes: QMW87376_1
   Rhea 14665, 14666; KEGG R01676; MetaNetX MNXR100464

20. Purine-nucleoside phosphorylase (Xanthosine), EC 2.4.2.-, 2.4.2.1
   Phosphate + Xanthosine <-> Alpha-D-Ribose 1-phosphate + Xanthine  (cytosol)
   Genes: QMW86872_1 or QMW88828_1
   Rhea 27638, 27639; KEGG R02297; MetaNetX MNXR103349

21. Xanthine phosphoribosyltransferase, EC 2.4.2.22, 2.4.2.8
   5-Phospho-alpha-D-ribose 1-diphosphate + Xanthine -> Diphosphate + Xanthosine 5'-phosphate  (cytosol)
   Genes: QMW86720_1 or QMW87477_1
   Rhea 10800, 10801; KEGG R02142; MetaNetX MNXR105243

22. 5'-nucleotidase (XMP), EC 3.1.3.5
   H2O + Xanthosine 5'-phosphate -> Phosphate + Xanthosine  (cytosol)
   Genes: QMW84891_1 or QMW88238_1
   Rhea 28530, 28531; KEGG R02719; MetaNetX MNXR102029

23. Guanine phosphoribosyltransferase, EC 2.4.2.22, 2.4.2.7, 2.4.2.8
   Guanine + 5-Phospho-alpha-D-ribose 1-diphosphate -> GMP + Diphosphate  (cytosol)
   Genes: QMW86720_1
   Rhea 25424, 25425; KEGG R01229; MetaNetX MNXR100409

24. Guanylate kinase (GMP:ATP), EC 2.7.4.8
   ATP + GMP <-> ADP + GDP  (cytosol)
   Genes: QMW88950_1
   Rhea 20780, 20781; KEGG R00332; MetaNetX MNXR100144

25. 5'-nucleotidase (GMP), EC 3.1.3.5
   GMP + H2O -> Guanosine + Phosphate  (cytosol)
   Genes: QMW84891_1 or QMW88238_1
   Rhea 27714, 27715; KEGG R01227; MetaNetX MNXR100381

26. Dihydrouracil dehydrogenase (NAD), EC 1.3.1.1
   5,6-dihydrouracil + Nicotinamide adenine dinucleotide <-> H+ + Nicotinamide adenine dinucleotide - reduced + Uracil  (cytosol)
   Rhea 20189, 20190; KEGG R00977; MetaNetX MNXR97816

27. Uracil phosphoribosyltransferase, EC 2.4.2.9
   5-Phospho-alpha-D-ribose 1-diphosphate + Uracil -> Diphosphate + UMP  (cytosol)
   Genes: QMW85231_1
   Rhea 13017, 13018; KEGG R00966; MetaNetX MNXR105142

28. 5'-nucleotidase (UMP), EC 3.1.3.5
   H2O + UMP -> Phosphate + Uridine  (cytosol)
   Genes: QMW84727_1 or QMW84891_1 or QMW88238_1
   Rhea 29359, 29360; KEGG R00963; MetaNetX MNXR102032

29. Uridine kinase  ATPUridine, EC 2.7.1.213, 2.7.1.48
   ATP + Uridine -> ADP + H+ + UMP  (cytosol)
   Genes: QMW84973_1 or QMW87249_1
   Rhea 16825, 16826; KEGG R00964; MetaNetX MNXR105162

30. UMP kinase, EC 2.7.4.14, 2.7.4.22, 2.7.4.4
   ATP + UMP <-> ADP + UDP  (cytosol)
   Genes: QMW84699_1 or QMW86645_1 or QMW88999_1
   Rhea 24400, 24401; KEGG R00158; MetaNetX MNXR105118

31. Uridine kinase (GTP:Uridine), EC 2.7.1.48
   GTP + Uridine -> GDP + H+ + UMP  (cytosol)
   Genes: QMW84973_1 or QMW87249_1
   Rhea 27650, 27651; KEGG R00968; MetaNetX MNXR105163

32. Ap4A synthetase, EC 2.7.7
   2 ATP + H+ -> P1,P4-Bis(5'-adenosyl) tetraphosphate + Diphosphate  (cytosol)
   Genes: QMW89061_1
   Rhea 34935, 34936; MetaNetX MNXR95858

33. Ap4A hydrolase, EC 3.6.1.41
   P1,P4-Bis(5'-adenosyl) tetraphosphate + H2O -> 2 ADP + 2 H+  (cytosol)
   Rhea 24252, 24253; KEGG R00125; MetaNetX MNXR95856

34. ATP amine hydrolysis (spontaneous), EC 3.5.4.17, 3.5.4.18
   ATP + H2O + H+ -> ITP + Ammonium  (cytosol)
   Genes: none (spontaneous)
   Rhea 13037, 13038; KEGG R00088; MetaNetX MNXR96130

35. Adentylate kinase (ITP)
   AMP + ITP <-> ADP + IDP  (cytosol)
   Genes: QMW86721_1
   Rhea 29867, 29868; MetaNetX MNXR95453

36. Nucleoside-triphosphatase (ITP), EC 3.6.1.5
   H2O + ITP -> H+ + IDP + Phosphate  (cytosol)
   Genes: QMW84707_1
   Rhea 28330, 28331; KEGG R00719; MetaNetX MNXR100892

37. Nucleoside triphosphate pyrophosphorylase (itp), EC 3.6.1.-, 3.6.1.8, 3.6.1.9
   H2O + ITP -> H+ + IMP + Diphosphate  (cytosol)
   Genes: QMW86685_1
   Rhea 29399, 29400; KEGG R00720; MetaNetX MNXR102056

38. Cytosine deaminase, EC 3.5.4.1
   Cytosine + H2O + H+ -> Ammonium + Uracil  (cytosol)
   Genes: QMW84692_1
   Rhea 20605, 20606; KEGG R00974; MetaNetX MNXR96927

39. Cytidylate kinase (CMP), EC 2.7.4.14, 2.7.4.25
   ATP + CMP <-> ADP + CDP  (cytosol)
   Genes: QMW86645_1 or QMW88999_1
   Rhea 11600, 11601; KEGG R00512; MetaNetX MNXR97047

40. Nucleoside-diphosphate kinase (ATP:CDP), EC 2.7.4.6
   ATP + CDP <-> ADP + CTP  (cytosol)
   Genes: QMW86287_1 or QMW86721_1
   Rhea 25237, 25238; KEGG R00570; MetaNetX MNXR101936

41. Nucleoside-triphosphatase (CTP), EC 3.6.1.15, 3.6.1.5
   CTP + H2O -> CDP + H+ + Phosphate  (cytosol)
   Genes: QMW84707_1 or QMW85545_1
   Rhea 29387, 29388; KEGG R00569; MetaNetX MNXR102045

42. Pyruvate kinase(4), EC 2.7.1.40
   CDP + H+ + Phosphoenolpyruvate -> CTP + Pyruvate  (cytosol)
   Genes: QMW85275_1
   KEGG R00572; MetaNetX MNXR103373

43. Nucleoside triphosphate pyrophosphorylase (ctp), EC 3.6.1.65, 3.6.1.8, 3.6.1.9
   CTP + H2O -> CMP + H+ + Diphosphate  (cytosol)
   Genes: QMW86685_1
   Rhea 27762, 27763; KEGG R00515; MetaNetX MNXR102053

44. Ribonucleoside triphosphate reductase  CTP, EC 1.17.4.2
   CTP + Reduced thioredoxin -> DCTP + H2O + Oxidized thioredoxin  (cytosol)
   Genes: QMW88862_1 or QMW88940_1
   KEGG R02022; MetaNetX MNXR104076

45. DCTP deaminase, EC 3.5.4.13
   DCTP + H2O + H+ -> DUTP + Ammonium  (cytosol)
   Genes: QMW86601_1
   Rhea 22680, 22681; KEGG R02325; MetaNetX MNXR97201

46. DUTP diphosphatase, EC 3.6.1.-, 3.6.1.23, 3.6.1.9
   DUTP + H2O -> DUMP + H+ + Diphosphate  (cytosol)
   Genes: QMW85848_1 or QMW86685_1
   Rhea 10248, 10249; KEGG R02100; MetaNetX MNXR97822

47. 5'-nucleotidase (dUMP), EC 3.1.3.5, 3.1.3.89
   DUMP + H2O -> Deoxyuridine + Phosphate  (cytosol)
   Genes: QMW84727_1 or QMW88238_1
   Rhea 29355, 29356; KEGG R02102; MetaNetX MNXR102028

48. Deoxyuridine kinase (ATP:Deoxyuridine), EC 2.7.1.145, 2.7.1.21
   ATP + Deoxyuridine -> ADP + DUMP + H+  (cytosol)
   Genes: QMW84731_1
   Rhea 28206, 28207; KEGG R02099; MetaNetX MNXR97817

49. Thymidylate synthase, EC 2.1.1.45
   DUMP + 5,10-Methylenetetrahydrofolate -> 7,8-Dihydrofolate + DTMP  (cytosol)
   Genes: QMW88986_1
   Rhea 12104, 12105; KEGG R02101; MetaNetX MNXR104889

50. DTMP kinase, EC 2.7.4.12, 2.7.4.13, 2.7.4.9
   ATP + DTMP <-> ADP + DTDP  (cytosol)
   Rhea 13517, 13518; KEGG R02094; MetaNetX MNXR97804

51. Nucleoside-diphosphate kinase (ATP:dTDP), EC 2.7.4.6
   ATP + DTDP <-> ADP + DTTP  (cytosol)
   Genes: QMW86287_1 or QMW86721_1
   Rhea 27682, 27683; KEGG R02093; MetaNetX MNXR101937

52. Nucleoside triphosphate pyrophosphorylase (dttp), EC 3.6.1.19, 3.6.1.9
   DTTP + H2O -> DTMP + H+ + Diphosphate  (cytosol)
   Genes: QMW86685_1 or QMW88642_1
   Rhea 28534, 28535; KEGG R11323; MetaNetX MNXR97809

53. 5'-nucleotidase (dTMP), EC 3.1.3.35, 3.1.3.5, 3.1.3.89
   DTMP + H2O -> Phosphate + Thymidine  (cytosol)
   Genes: QMW84727_1 or QMW88238_1
   Rhea 11080, 11081; KEGG R01569; MetaNetX MNXR102035

54. Thymidine kinase (ATP:thymidine), EC 2.7.1.145, 2.7.1.21
   ATP + Thymidine -> ADP + DTMP + H+  (cytosol)
   Genes: QMW84731_1
   Rhea 19129, 19130; KEGG R01567; MetaNetX MNXR104885

55. Nucleoside-diphosphate kinase (ATP:dUDP), EC 2.7.4.6
   ATP + DUDP <-> ADP + DUTP  (cytosol)
   Genes: QMW86287_1 or QMW86721_1
   Rhea 28582, 28583; KEGG R02331; MetaNetX MNXR101938

56. Nucleoside-diphosphate kinase (ATP:dCDP), EC 2.7.4.6
   ATP + DCDP <-> ADP + DCTP  (cytosol)
   Genes: QMW86287_1 or QMW86721_1
   Rhea 27678, 27679; KEGG R02326; MetaNetX MNXR101939

57. Nucleoside triphosphate pyrophosphorylase (dctp), EC 3.6.1.12, 3.6.1.65, 3.6.1.9
   DCTP + H2O -> DCMP + H+ + Diphosphate  (cytosol)
   Genes: QMW86685_1
   Rhea 22636, 22637; KEGG R01668; MetaNetX MNXR97203

58. Cytidylate kinase (dCMP), EC 2.7.4.13, 2.7.4.14, 2.7.4.25
   ATP + DCMP <-> ADP + DCDP  (cytosol)
   Genes: QMW88999_1
   Rhea 25094, 25095; KEGG R01665; MetaNetX MNXR97053

59. 5'-nucleotidase (dCMP), EC 3.1.3.5, 3.1.3.89
   DCMP + H2O -> Deoxycytidine + Phosphate  (cytosol)
   Genes: QMW88238_1
   Rhea 29363, 29364; KEGG R01664; MetaNetX MNXR102033

60. Deoxycytidine deaminase, EC 3.5.4.5
   Deoxycytidine + H2O + H+ -> Deoxyuridine + Ammonium  (cytosol)
   Genes: QMW86601_1 or QMW88516_1
   Rhea 13433, 13434; KEGG R02485; MetaNetX MNXR97207

61. Ribonucleoside-triphosphate reductase (CTP) (flavodoxin)
   CTP + Flavodoxin (reduced) - obsolete -> DCTP + Flavodoxin (oxidized) - obsolete + H2O  (cytosol)
   Genes: QMW87563_1 or QMW88940_1 or (QMW87563_1 and QMW88940_1)
   MetaNetX MNXR104077

62. Ribonucleoside-diphosphate reductase (CDP), EC 1.17.4.1
   CDP + Reduced thioredoxin -> DCDP + H2O + Oxidized thioredoxin  (cytosol)
   Genes: QMW84609_1 or QMW84687_1 or QMW87279_1 or QMW87280_1 or QMW88286_1 or QMW88862_1 or QMW89361_1
   KEGG R02024; MetaNetX MNXR104064

63. Diguanylate cyclase
   2 GTP -> Cyclic diguanosine monophosphate + 2 Diphosphate  (cytosol)
   Genes: QMW85351_1 or QMW86168_1 or QMW87724_1 or QMW88718_1
   MetaNetX MNXR97353

64. GTP amine hydrolysis (spontaneous)
   GTP + H2O + H+ -> Ammonium + XTP  (cytosol)
   Genes: none (spontaneous)
   MetaNetX MNXR100459

65. Guanylate cyclase, EC 4.6.1.1, 4.6.1.2
   GTP -> 3',5'-Cyclic GMP + Diphosphate  (cytosol)
   Genes: QMW85214_1
   Rhea 13665, 13666; KEGG R00434; MetaNetX MNXR100463

66. 3',5'-cyclic-nucleotide phosphodiesterase, EC 3.1.4.17, 3.1.4.35
   3',5'-Cyclic GMP + H2O -> GMP + H+  (cytosol)
   Genes: QMW86551_1
   Rhea 16957, 16958; KEGG R01234; MetaNetX MNXR100078

67. Linear diguanylate phosphodiesterase
   5-Phosphoguanylyl(3->5)guanosine + H2O -> 2 GMP + H+  (cytosol)
   MetaNetX MNXR101036

68. Nucleoside-diphosphate kinase (ATP:GDP), EC 2.7.4.6
   ATP + GDP <-> ADP + GTP  (cytosol)
   Genes: QMW86287_1 or QMW86721_1
   Rhea 27686, 27687; KEGG R00330; MetaNetX MNXR96119

69. Nucleoside-diphosphate kinase (ATP:UDP), EC 2.7.4.6
   ATP + UDP <-> ADP + UTP  (cytosol)
   Genes: QMW86287_1 or QMW86721_1
   Rhea 25098, 25099; KEGG R00156; MetaNetX MNXR101935

70. Nucleoside triphosphate pyrophosphorylase (utp), EC 3.6.1.8, 3.6.1.9
   H2O + UTP -> H+ + Diphosphate + UMP  (cytosol)
   Genes: QMW86685_1 or QMW88642_1
   Rhea 29395, 29396; KEGG R00662; MetaNetX MNXR102055

71. Ribonucleoside triphosphate reductase  UTP, EC 1.17.4.2
   Reduced thioredoxin + UTP -> DUTP + H2O + Oxidized thioredoxin  (cytosol)
   Genes: QMW88862_1 or QMW88940_1
   KEGG R02023; MetaNetX MNXR104079

72. Ribonucleoside-triphosphate reductase (UTP) (flavodoxin)
   Flavodoxin (reduced) - obsolete + UTP -> DUTP + Flavodoxin (oxidized) - obsolete + H2O  (cytosol)
   Genes: QMW87563_1 or QMW88940_1 or (QMW87563_1 and QMW88940_1)
   MetaNetX MNXR104080

73. Nicotinate-nucleotide adenylyltransferase, EC 2.7.7.1, 2.7.7.18
   ATP + H+ + Nicotinate D-ribonucleotide <-> Deamino-NAD+ + Diphosphate  (cytosol)
   Genes: QMW88952_1 or QMW89123_1
   Rhea 22860, 22861; KEGG R03005; MetaNetX MNXR101978

74. 5'-nucleotidase (CMP), EC 3.1.3.5, 3.1.3.91
   CMP + H2O -> Cytidine + Phosphate  (cytosol)
   Genes: QMW84891_1 or QMW88238_1
   Rhea 29367, 29368; KEGG R00511; MetaNetX MNXR102034

75. Cytidine deaminase, EC 3.5.4.5
   Cytidine + H2O + H+ -> Ammonium + Uridine  (cytosol)
   Genes: QMW88516_1
   Rhea 16069, 16070; KEGG R01878; MetaNetX MNXR97039

76. ATP:cytidine 5'-phosphotransferase, EC 2.7.1.213, 2.7.1.48
   ATP + Cytidine -> ADP + CMP + H+  (cytosol)
   Genes: QMW84973_1 or QMW87249_1
   Rhea 24674, 24675; KEGG R00513; MetaNetX MNXR97041

77. Cytidine kinase (GTP), EC 2.7.1.213, 2.7.1.48
   Cytidine + GTP -> CMP + GDP + H+  (cytosol)
   Genes: QMW84973_1 or QMW87249_1
   Rhea 28162, 28163; KEGG R00517; MetaNetX MNXR97042

78. 5'-nucleotidase (AMP), EC 3.1.3.5
   AMP + H2O -> Adenosine + Phosphate  (cytosol)
   Genes: QMW84891_1 or QMW88238_1
   Rhea 29375, 29376; KEGG R00183; MetaNetX MNXR102037

79. Adenosine deaminase, EC 3.5.4.4
   Adenosine + H2O + H+ -> Inosine + Ammonium  (cytosol)
   Genes: QMW84692_1
   Rhea 24408, 24409; KEGG R01560; MetaNetX MNXR95432

80. Adenosine kinase, EC 2.7.1.20, 2.7.1.74
   Adenosine + ATP -> ADP + AMP + H+  (cytosol)
   Genes: QMW85238_1 or QMW85953_1 or QMW86721_1
   Rhea 20824, 20825; KEGG R00185; MetaNetX MNXR95456

81. Nucleoside-triphosphatase (GTP), EC 3.6.1.15, 3.6.1.5, 3.6.5.1, 3.6.5.2, 3.6.5.3, 3.6.5.4, 3.6.5.5, 3.6.5.6
   GTP + H2O -> GDP + H+ + Phosphate  (cytosol)
   Genes: QMW84707_1 or QMW84715_1 or QMW85167_1 or QMW85793_1 or QMW86403_1 or (QMW84631_1 and QMW85167_1 and QMW85179_1)
   Rhea 19669, 19670; KEGG R00335; MetaNetX MNXR102043

82. Nucleoside triphosphate pyrophosphorylase (gtp), EC 3.6.1.-, 3.6.1.8, 3.6.1.9
   GTP + H2O -> GMP + H+ + Diphosphate  (cytosol)
   Genes: QMW86685_1
   Rhea 29391, 29392; KEGG R00426; MetaNetX MNXR102052

83. Nucleoside triphosphate pyrophosphorylase (atp), EC 3.6.1.8, 3.6.1.9
   ATP + H2O -> AMP + H+ + Diphosphate  (cytosol)
   Genes: QMW86685_1
   Rhea 14245, 14246; KEGG R00087; MetaNetX MNXR102054

84. Nucleoside triphosphate tripolyhydrolase
   GTP + H2O -> Guanosine + Inorganic triphosphate  (cytosol)
   Genes: QMW85847_1
   Rhea 30559, 30560; MetaNetX MNXR102058

85. Pyruvate kinase(2), EC 2.7.1.40
   H+ + Phosphoenolpyruvate + UDP -> Pyruvate + UTP  (cytosol)
   Genes: QMW85275_1
   KEGG R00659; MetaNetX MNXR103372

86. Pyruvate kinase(3), EC 2.7.1.40
   GDP + H+ + Phosphoenolpyruvate -> GTP + Pyruvate  (cytosol)
   Genes: QMW85275_1
   Rhea 30295, 30296; KEGG R00430; MetaNetX MNXR100460

87. Ribonucleoside-diphosphate reductase (ADP), EC 1.17.4.1
   ADP + Reduced thioredoxin -> DADP + H2O + Oxidized thioredoxin  (cytosol)
   Genes: QMW84609_1 or QMW84687_1 or QMW87279_1 or QMW87280_1 or QMW88286_1 or QMW88862_1 or QMW89361_1
   KEGG R02017; MetaNetX MNXR104060

88. Deoxyadenylate kinase, EC 2.7.4.11, 2.7.4.13, 2.7.4.3
   ATP + DAMP <-> ADP + DADP  (cytosol)
   Genes: QMW86721_1
   Rhea 23100, 23101; KEGG R01547; MetaNetX MNXR96117

89. Nucleoside-diphosphate kinase (ATP:dADP), EC 2.7.4.6
   ATP + DADP <-> ADP + DATP  (cytosol)
   Genes: QMW86287_1 or QMW86721_1
   Rhea 27674, 27675; KEGG R01137; MetaNetX MNXR101940

90. DATP amine hydrolysis (spontaneous)
   DATP + H2O + H+ -> DITP(4-) + Ammonium  (cytosol)
   Genes: none (spontaneous)
   MetaNetX MNXR97174

91. Nucleoside-triphosphatase (dITP)
   DITP(4-) + H2O -> DIDP; 2'-deoxyinosine-5'-diphosphate(3-) + H+ + Phosphate  (cytosol)
   Genes: QMW85545_1
   Rhea 30859, 30860; MetaNetX MNXR102040

92. Nucleoside triphosphate pyrophosphorylase (ditp), EC 3.6.1.-, 3.6.1.66
   DITP(4-) + H2O -> DIMP C10H12N4O7P + H+ + Diphosphate  (cytosol)
   Genes: QMW86685_1
   Rhea 28342, 28343; KEGG R03531; MetaNetX MNXR102050

93. 5'-nucleotidase (dIMP)
   DIMP C10H12N4O7P + H2O -> Deoxyinosine + Phosphate  (cytosol)
   Rhea 29383, 29384; MetaNetX MNXR102031

94. Nucleoside triphosphate pyrophosphorylase (datp), EC 3.6.1.19, 3.6.1.9
   DATP + H2O -> DAMP + H+ + Diphosphate  (cytosol)
   Genes: QMW86685_1
   Rhea 28334, 28335; MetaNetX MNXR97173

95. 5'-nucleotidase (dAMP), EC 3.1.3.5, 3.1.3.89
   DAMP + H2O -> Deoxyadenosine + Phosphate  (cytosol)
   Genes: QMW84891_1 or QMW88238_1
   Rhea 29371, 29372; KEGG R02088; MetaNetX MNXR102036

96. Deoxyadenosine deaminase, EC 3.5.4.4
   Deoxyadenosine + H2O + H+ -> Deoxyinosine + Ammonium  (cytosol)
   Genes: QMW84692_1
   Rhea 28190, 28191; KEGG R02556; MetaNetX MNXR97076

97. Ribonucleoside-diphosphate reductase (GDP), EC 1.17.4.1
   GDP + Reduced thioredoxin -> DGDP + H2O + Oxidized thioredoxin  (cytosol)
   Genes: QMW84609_1 or QMW84687_1 or QMW87279_1 or QMW87280_1 or QMW88286_1 or QMW88862_1 or QMW89361_1
   KEGG R02019; MetaNetX MNXR104062

98. Deoxyguanylate kinase (dGMP:ATP), EC 2.7.4.12, 2.7.4.13, 2.7.4.8
   ATP + DGMP <-> ADP + DGDP  (cytosol)
   Genes: QMW88950_1
   Rhea 12697, 12698; KEGG R02090; MetaNetX MNXR97320

99. Nucleoside-diphosphate kinase (ATP:dGDP), EC 2.7.4.6
   ATP + DGDP <-> ADP + DGTP  (cytosol)
   Genes: QMW86287_1 or QMW86721_1
   Rhea 27690, 27691; KEGG R01857; MetaNetX MNXR96118

100. Nucleoside triphosphate pyrophosphorylase (dgtp), EC 3.6.1.-, 3.6.1.19, 3.6.1.9
   DGTP + H2O -> DGMP + H+ + Diphosphate  (cytosol)
   Genes: QMW86685_1
   Rhea 28362, 28363; KEGG R01855; MetaNetX MNXR102049

101. 5'-nucleotidase (dGMP), EC 3.1.3.5, 3.1.3.89
   DGMP + H2O -> Deoxyguanosine + Phosphate  (cytosol)
   Genes: QMW84891_1 or QMW88238_1
   Rhea 29379, 29380; KEGG R01968; MetaNetX MNXR102038

102. Nucleoside triphosphate tripolyhydrolase, EC 3.1.5.1
   DGTP + H2O -> Deoxyguanosine + Inorganic triphosphate  (cytosol)
   Genes: QMW85847_1
   Rhea 15193, 15194; KEGG R01856; MetaNetX MNXR102057

103. Ribonucleoside-diphosphate reductase (UDP), EC 1.17.4.1
   Reduced thioredoxin + UDP -> DUDP + H2O + Oxidized thioredoxin  (cytosol)
   Genes: QMW84609_1 or QMW84687_1 or QMW87279_1 or QMW87280_1 or QMW88286_1 or QMW88862_1 or QMW89361_1
   KEGG R02018; MetaNetX MNXR104066

104. Ribonucleoside triphosphate reductase  ATP, EC 1.17.4.2
   ATP + Reduced thioredoxin -> DATP + H2O + Oxidized thioredoxin  (cytosol)
   Genes: QMW88862_1 or QMW88940_1
   KEGG R02014; MetaNetX MNXR104070

105. Ribonucleoside-triphosphate reductase (ATP) (flavodoxin)
   ATP + Flavodoxin (reduced) - obsolete -> DATP + Flavodoxin (oxidized) - obsolete + H2O  (cytosol)
   Genes: QMW87563_1 or QMW88940_1 or (QMW87563_1 and QMW88940_1)
   MetaNetX MNXR104071

106. Ribonucleoside triphosphate reductase  GTP, EC 1.17.4.2
   GTP + Reduced thioredoxin -> DGTP + H2O + Oxidized thioredoxin  (cytosol)
   Genes: QMW88862_1 or QMW88940_1
   KEGG R02020; MetaNetX MNXR104073

107. Ribonucleoside-triphosphate reductase (GTP) (flavodoxin)
   Flavodoxin (reduced) - obsolete + GTP -> DGTP + Flavodoxin (oxidized) - obsolete + H2O  (cytosol)
   Genes: QMW87563_1 or QMW88940_1 or (QMW87563_1 and QMW88940_1)
   MetaNetX MNXR104074

Genes: QMW84692_1, QMW86721_1, QMW88950_1, QMW85214_1, QMW88835_1, QMW85238_1, QMW85953_1, QMW87409_1, QMW89391_1, QMW85669_1, QMW87912_1, QMW89061_1, QMW88516_1, QMW84973_1, QMW87249_1, QMW86645_1, QMW88999_1, QMW86601_1, QMW85351_1, QMW86168_1, QMW87724_1, QMW88718_1, QMW84731_1, QMW88828_1, QMW85848_1, QMW86685_1, QMW87376_1, QMW86720_1, QMW86287_1, QMW88952_1, QMW89123_1, QMW84727_1, QMW88238_1, QMW84891_1, QMW84707_1, QMW85545_1, QMW84715_1, QMW85167_1, QMW85793_1, QMW86403_1, QMW84631_1, QMW85179_1, QMW88642_1, QMW85847_1, QMW86551_1, QMW86872_1, QMW85275_1, QMW84609_1, QMW84687_1, QMW87279_1, QMW87280_1, QMW88286_1, QMW88862_1, QMW89361_1, QMW88940_1, QMW87563_1, QMW88986_1, QMW84699_1, QMW85231_1, QMW87477_1